# Biosynthesis of cofactors - Mycolicibacterium smegmatis MC2 155
KEGG pathway msm01240
Organism: Mycolicibacterium smegmatis MC2 155 (Prokaryotes > Bacteria > Actinomycetota > Mycolicibacterium)
Genes are placed on KEGG's reference pathway by orthology. The organism may not use every step.
Class: Pathway map

Cobalamin biosynthesis, cobyrinate a,c-diamide => cobalamin (module M00122, complete in this genome)
1) Cob(II)yrinate a,c diamide => Adenosyl cobyrinate a,c diamide. 2 ATP + 2 Cob(II)yrinate a,c diamide + [Reduced NADPH---hemoprotein reductase] <=> 2 Triphosphate + 2 Adenosyl cobyrinate a,c diamide + [Oxidized NADPH---hemoprotein reductase] (R12184, EC 2.5.1.17). Catalysed by cob(I)alamin adenosyltransferase: cobO (MSMEG_2616).
2) Adenosyl cobyrinate a,c diamide => Adenosyl cobyrinate hexaamide. Adenosyl cobyrinate a,c diamide + 4 L-Glutamine + 4 ATP + 4 H2O <=> Adenosyl cobyrinate hexaamide + 4 L-Glutamate + 4 Orthophosphate + 4 ADP (R05225, EC 6.3.5.10). Catalysed by adenosylcobyric acid synthase: cobQ (MSMEG_2588).
3) Adenosyl cobyrinate hexaamide => Adenosyl cobinamide. ATP + Adenosyl cobyrinate hexaamide + (R)-1-Aminopropan-2-ol <=> ADP + Orthophosphate + Adenosyl cobinamide (R07302, EC 6.3.1.10). Catalysed by adenosylcobinamide-phosphate synthase: cobD (MSMEG_4310).
4) Adenosyl cobinamide => Adenosyl cobinamide phosphate. Adenosyl cobinamide + ATP <=> Adenosyl cobinamide phosphate + ADP (R05221, EC 2.7.1.156). Catalysed by adenosylcobinamide kinase / adenosylcobinamide-phosphate guanylyltransferase: cobU (MSMEG_4274). Alternatively: Adenosyl cobinamide + GTP <=> Adenosyl cobinamide phosphate + GDP (R06558, EC 2.7.1.156). Catalysed by adenosylcobinamide kinase / adenosylcobinamide-phosphate guanylyltransferase: cobU.
Alternative to steps 3-4: Adenosyl cobyrinate hexaamide => Adenosyl cobinamide phosphate. Adenosyl cobyrinate hexaamide + D-1-Aminopropan-2-ol O-phosphate + ATP <=> Adenosyl cobinamide phosphate + ADP + Orthophosphate (R06529, EC 6.3.1.10). Catalysed by adenosylcobinamide-phosphate synthase: cobD.
5) Adenosyl cobinamide phosphate => Adenosine-GDP-cobinamide. Adenosyl cobinamide phosphate + GTP <=> Adenosine-GDP-cobinamide + Diphosphate (R05222, EC 2.7.7.62). Catalysed by adenosylcobinamide kinase / adenosylcobinamide-phosphate guanylyltransferase: cobU.
6) New starting compound: Dimethylbenzimidazole => N1-(5-Phospho-alpha-D-ribosyl)-5,6-dimethylbenzimidazole. Reaction R04148. No gene is listed for this step.
7) N1-(5-Phospho-alpha-D-ribosyl)-5,6-dimethylbenzimidazole => alpha-Ribazole. Reaction R04594. No gene is listed for this step.
8) Adenosine-GDP-cobinamide + alpha-Ribazole => Cobamide coenzyme. Cobamide coenzyme + GMP <=> Adenosine-GDP-cobinamide + alpha-Ribazole (R05223, EC 2.7.8.26). Catalysed by adenosylcobinamide-GDP ribazoletransferase: cobS (MSMEG_4277).

NAD biosynthesis, aspartate => quinolinate => NAD (module M00115, complete in this genome)
1) L-Aspartate => Iminoaspartate. L-Aspartate + Oxygen <=> Iminoaspartate + Hydrogen peroxide (R00481, EC 1.4.3.16). Catalysed by L-aspartate oxidase: nadB (MSMEG_3200).
2) Iminoaspartate => Quinolinate. Quinolinate + 2 H2O + Orthophosphate <=> Iminoaspartate + Glycerone phosphate (R04292, EC 2.5.1.72). Catalysed by quinolinate synthase: nadA (MSMEG_3199).
3) Quinolinate => Nicotinate D-ribonucleotide. Nicotinate D-ribonucleotide + Diphosphate + CO2 <=> Quinolinate + 5-Phospho-alpha-D-ribose 1-diphosphate (R03348, EC 2.4.2.19). Catalysed by nicotinate-nucleotide pyrophosphorylase (carboxylating): nadC (MSMEG_3201).
4) Nicotinate D-ribonucleotide => Deamino-NAD+. ATP + Nicotinate D-ribonucleotide <=> Diphosphate + Deamino-NAD+ (R03005, EC 2.7.7.18). Catalysed by nicotinate-nucleotide adenylyltransferase: nadD (MSMEG_4581).
5) Deamino-NAD+ => NAD+. ATP + Deamino-NAD+ + L-Glutamine + H2O <=> AMP + Diphosphate + NAD+ + L-Glutamate (R00257, EC 6.3.5.1). Catalysed by NAD+ synthase (glutamine-hydrolysing): nadE (MSMEG_4617).

Pantothenate biosynthesis, valine/L-aspartate => pantothenate (module M00119, complete in this genome)
1) L-Valine <=> 3-Methyl-2-oxobutanoic acid. L-Valine + 2-Oxoglutarate <=> 3-Methyl-2-oxobutanoic acid + L-Glutamate (R01214, EC 2.6.1.42). Catalysed by branched-chain amino acid aminotransferase: ilvE (MSMEG_4276).
2) 3-Methyl-2-oxobutanoic acid => 2-Dehydropantoate. 5,10-Methylenetetrahydrofolate + 3-Methyl-2-oxobutanoic acid + H2O <=> Tetrahydrofolate + 2-Dehydropantoate (R01226, EC 2.1.2.11). Catalysed by 3-methyl-2-oxobutanoate hydroxymethyltransferase: panB (MSMEG_4298).
3) 2-Dehydropantoate => (R)-Pantoate. (R)-Pantoate + NADP+ <=> 2-Dehydropantoate + NADPH + H+ (R02472, EC 1.1.1.169). Catalysed by 2-dehydropantoate 2-reductase: panE (MSMEG_0153), MSMEG_2919, panE (MSMEG_6374).
4) New starting compound: L-Aspartate => beta-Alanine. L-Aspartate <=> beta-Alanine + CO2 (R00489, EC 4.1.1.11). Catalysed by aspartate 1-decarboxylase: panD (MSMEG_0021).
5) (R)-Pantoate + beta-Alanine => Pantothenate. ATP + (R)-Pantoate + beta-Alanine <=> AMP + Diphosphate + Pantothenate (R02473, EC 6.3.2.1). Catalysed by pantoate--beta-alanine ligase: panC (MSMEG_6097).

Biotin biosynthesis, pimeloyl-ACP/CoA => biotin (module M00123, complete in this genome)
1) Pimeloyl-[acyl-carrier protein] => 8-Amino-7-oxononanoate. Pimeloyl-[acyl-carrier protein] + L-Alanine <=> 8-Amino-7-oxononanoate + Acyl-carrier protein + CO2 (R10124, EC 2.3.1.47). Catalysed by 8-amino-7-oxononanoate synthase: bioF (MSMEG_3189).
2) New starting compound: Pimeloyl-CoA => 8-Amino-7-oxononanoate. Pimeloyl-CoA + L-Alanine <=> 8-Amino-7-oxononanoate + CoA + CO2 (R03210, EC 2.3.1.47). Catalysed by 8-amino-7-oxononanoate synthase: bioF.
3) 8-Amino-7-oxononanoate => 7,8-Diaminononanoate. S-Adenosyl-L-methionine + 8-Amino-7-oxononanoate <=> S-Adenosyl-4-methylthio-2-oxobutanoate + 7,8-Diaminononanoate (R03231, EC 2.6.1.62). Catalysed by adenosylmethionine---8-amino-7-oxononanoate aminotransferase: bioA (MSMEG_3188).
4) 7,8-Diaminononanoate => Dethiobiotin. ATP + 7,8-Diaminononanoate + CO2 <=> ADP + Orthophosphate + Dethiobiotin (R03182, EC 6.3.3.3). Catalysed by dethiobiotin synthetase: bioD (MSMEG_3190).
5) Dethiobiotin => Biotin. Dethiobiotin + Sulfur donor + 2 S-Adenosyl-L-methionine + 2 e- + 2 H+ <=> Biotin + 2 L-Methionine + 2 5'-Deoxyadenosine (R01078, EC 2.8.1.6). Catalysed by biotin synthase: bioB (MSMEG_3194).

Lipoic acid biosynthesis, plants and bacteria, octanoyl-ACP => dihydrolipoyl-E2/H (module M00881, complete in this genome)
1) Octanoyl-[acp] => [Lipoyl-carrier protein E2]-N6-octanoyl-L-lysine. Octanoyl-[acp] + Lipoyl-carrier protein E2 <=> [Lipoyl-carrier protein E2]-N6-octanoyl-L-lysine + Acyl-carrier protein (R12427, EC 2.3.1.181). Catalysed by lipoyl(octanoyl) transferase: lipB (MSMEG_4285).
2) [Lipoyl-carrier protein E2]-N6-octanoyl-L-lysine => Enzyme N6-(dihydrolipoyl)lysine. [Lipoyl-carrier protein E2]-N6-octanoyl-L-lysine + [Fe-S] cluster scaffold protein carrying a [4Fe-4S]2+ cluster + 2 S-Adenosyl-L-methionine + 2 Reduced [2Fe-2S] ferredoxin + 8 H+ <=> Enzyme N6-(dihydrolipoyl)lysine + [Fe-S] cluster scaffold protein + 2 Hydrogen sulfide + 4 Fe2+ + 2 L-Methionine + 2 5'-Deoxyadenosine + 2 Oxidized [2Fe-2S] ferredoxin (R12423, EC 2.8.1.8). Catalysed by lipoyl synthase: lipA (MSMEG_4286).
3) From the substrate of step 1: Octanoyl-[acp] => [Glycine cleavage system H]-N6-octanoyl-L-lysine. Octanoyl-[acp] + Glycine cleavage system H <=> [Glycine cleavage system H]-N6-octanoyl-L-lysine + Acyl-carrier protein (R12428, EC 2.3.1.181). Catalysed by lipoyl(octanoyl) transferase: lipB.
4) [Glycine cleavage system H]-N6-octanoyl-L-lysine => Dihydrolipoylprotein. [Glycine cleavage system H]-N6-octanoyl-L-lysine + [Fe-S] cluster scaffold protein carrying a [4Fe-4S]2+ cluster + 2 S-Adenosyl-L-methionine + 2 Reduced [2Fe-2S] ferredoxin + 8 H+ <=> Dihydrolipoylprotein + [Fe-S] cluster scaffold protein + 2 Hydrogen sulfide + 4 Fe2+ + 2 L-Methionine + 2 5'-Deoxyadenosine + 2 Oxidized [2Fe-2S] ferredoxin (R12424, EC 2.8.1.8). Catalysed by lipoyl synthase: lipA.

Adenine ribonucleotide biosynthesis, IMP => ADP,ATP (module M00049, complete in this genome)
1) IMP => N6-(1,2-Dicarboxyethyl)-AMP. GTP + IMP + L-Aspartate <=> GDP + Orthophosphate + N6-(1,2-Dicarboxyethyl)-AMP (R01135, EC 6.3.4.4). Catalysed by adenylosuccinate synthase: purA (MSMEG_0759).
2) N6-(1,2-Dicarboxyethyl)-AMP => AMP. N6-(1,2-Dicarboxyethyl)-AMP <=> Fumarate + AMP (R01083, EC 4.3.2.2). Catalysed by adenylosuccinate lyase: purB (MSMEG_5847).
3) AMP => ADP. ATP + AMP <=> 2 ADP (R00127, EC 2.7.4.3). Catalysed by adenylate kinase: MSMEG_1484.
4) ADP => ATP. Reaction R00331. No gene is listed for this step.

Riboflavin biosynthesis, plants and bacteria, GTP => riboflavin/FMN/FAD (module M00125, partly present)
1) GTP => 2,5-Diamino-6-(5-phospho-D-ribosylamino)pyrimidin-4(3H)-one. GTP + 4 H2O <=> Formate + 2,5-Diamino-6-(5-phospho-D-ribosylamino)pyrimidin-4(3H)-one + 2 Orthophosphate (R00425, EC 3.5.4.25). Catalysed by 3,4-dihydroxy 2-butanone 4-phosphate synthase / GTP cyclohydrolase II: MSMEG_3072.
2) 2,5-Diamino-6-(5-phospho-D-ribosylamino)pyrimidin-4(3H)-one => 5-Amino-6-(5'-phosphoribosylamino)uracil. 2,5-Diamino-6-(5-phospho-D-ribosylamino)pyrimidin-4(3H)-one + H2O <=> 5-Amino-6-(5'-phosphoribosylamino)uracil + Ammonia (R03459, EC 3.5.4.26). Catalysed by diaminohydroxyphosphoribosylaminopyrimidine deaminase / 5-amino-6-(5-phosphoribosylamino)uracil reductase: ribD (MSMEG_3067).
3) 5-Amino-6-(5'-phosphoribosylamino)uracil => 5-Amino-6-(5'-phospho-D-ribitylamino)uracil. 5-Amino-6-(5'-phospho-D-ribitylamino)uracil + NADP+ <=> 5-Amino-6-(5'-phosphoribosylamino)uracil + NADPH + H+ (R03458, EC 1.1.1.193). Catalysed by diaminohydroxyphosphoribosylaminopyrimidine deaminase / 5-amino-6-(5-phosphoribosylamino)uracil reductase: ribD.
4) 5-Amino-6-(5'-phospho-D-ribitylamino)uracil => 5-Amino-6-(1-D-ribitylamino)uracil. Reaction R07280. No gene is listed for this step.
5) New starting compound: D-Ribulose 5-phosphate => L-3,4-Dihydroxybutan-2-one 4-phosphate. D-Ribulose 5-phosphate <=> L-3,4-Dihydroxybutan-2-one 4-phosphate + Formate (R07281, EC 4.1.99.12). Catalysed by 3,4-dihydroxy 2-butanone 4-phosphate synthase / GTP cyclohydrolase II: MSMEG_3072.
6) 5-Amino-6-(1-D-ribitylamino)uracil + L-3,4-Dihydroxybutan-2-one 4-phosphate => 6,7-Dimethyl-8-(D-ribityl)lumazine. 5-Amino-6-(1-D-ribitylamino)uracil + L-3,4-Dihydroxybutan-2-one 4-phosphate <=> 6,7-Dimethyl-8-(D-ribityl)lumazine + 2 H2O + Orthophosphate (R04457, EC 2.5.1.78). Catalysed by 6,7-dimethyl-8-ribityllumazine synthase: ribE (MSMEG_3073), MSMEG_6598.
7) 6,7-Dimethyl-8-(D-ribityl)lumazine => Riboflavin. 2 6,7-Dimethyl-8-(D-ribityl)lumazine <=> Riboflavin + 5-Amino-6-(1-D-ribitylamino)uracil (R00066, EC 2.5.1.9). Catalysed by riboflavin synthase: ribE (MSMEG_3071).
8) Riboflavin => FMN. ATP + Riboflavin <=> ADP + FMN (R00549, EC 2.7.1.26). Catalysed by riboflavin kinase / FMN adenylyltransferase: ribF (MSMEG_2653).
9) FMN => FAD. ATP + FMN <=> Diphosphate + FAD (R00161, EC 2.7.7.2). Catalysed by riboflavin kinase / FMN adenylyltransferase: ribF.

Heme biosynthesis, plants and bacteria, glutamate => heme (module M00121, partly present)
1) L-Glutamate => L-Glutamyl-tRNA(Glu). tRNA(Glu) + L-Glutamate + ATP <=> L-Glutamyl-tRNA(Glu) + Diphosphate + AMP (R05578, EC 6.1.1.17). Catalysed by glutamyl-tRNA synthetase: gltX (MSMEG_2383), gltX (MSMEG_6306).
2) L-Glutamyl-tRNA(Glu) => (S)-4-Amino-5-oxopentanoate. L-Glutamyl-tRNA(Glu) + NADPH + H+ <=> (S)-4-Amino-5-oxopentanoate + tRNA(Glu) + NADP+ (R04109, EC 1.2.1.70). Catalysed by glutamyl-tRNA reductase: hemA (MSMEG_0952).
3) (S)-4-Amino-5-oxopentanoate => 5-Aminolevulinate. Reaction R02272. No gene is listed for this step.
4) 5-Aminolevulinate => Porphobilinogen. 2 5-Aminolevulinate <=> Porphobilinogen + 2 H2O (R00036, EC 4.2.1.24). Catalysed by porphobilinogen synthase: hemB (MSMEG_0956).
5) Porphobilinogen => Hydroxymethylbilane. 4 Porphobilinogen + H2O <=> Hydroxymethylbilane + 4 Ammonia (R00084, EC 2.5.1.61). Catalysed by hydroxymethylbilane synthase: hemC (MSMEG_0953).
6) Hydroxymethylbilane => Uroporphyrinogen III. Hydroxymethylbilane <=> Uroporphyrinogen III + H2O (R03165, EC 4.2.1.75). Catalysed by uroporphyrinogen III methyltransferase / synthase: hemD (MSMEG_0954).
7) Uroporphyrinogen III => Coproporphyrinogen III. Uroporphyrinogen III <=> Coproporphyrinogen III + 4 CO2 (R03197, EC 4.1.1.37). Catalysed by uroporphyrinogen decarboxylase: hemE (MSMEG_2780).
8) Coproporphyrinogen III => Protoporphyrinogen IX. Reaction R03220 or R06895. No gene is listed for this step.
9) Protoporphyrinogen IX => Protoporphyrin. Protoporphyrinogen IX + 3 Oxygen <=> Protoporphyrin + 3 Hydrogen peroxide (R03222, EC 1.3.3.4). Catalysed by protoporphyrinogen/coproporphyrinogen III oxidase: hemG (MSMEG_2781).
10) Protoporphyrin => Heme. Protoporphyrin + Fe2+ <=> Heme + 2 H+ (R00310, EC 4.98.1.1). Catalysed by protoporphyrin/coproporphyrin ferrochelatase: hemH (MSMEG_3152).

Cobalamin biosynthesis, aerobic, uroporphyrinogen III => precorrin 2 => cobyrinate a,c-diamide (module M00925, partly present)
1) Uroporphyrinogen III => Precorrin 2. 2 S-Adenosyl-L-methionine + Uroporphyrinogen III <=> 2 S-Adenosyl-L-homocysteine + Precorrin 2 (R03194, EC 2.1.1.107). Catalysed by uroporphyrin-III C-methyltransferase / precorrin-2 dehydrogenase / sirohydrochlorin ferrochelatase: cobA (MSMEG_2618); uroporphyrinogen III methyltransferase / synthase: hemD.
2) Precorrin 2 => Precorrin 3A. Reaction R03948. No gene is listed for this step.
3) Precorrin 3A => Precorrin 3B. Precorrin 3A + Oxygen + NADH + H+ <=> Precorrin 3B + NAD+ + H2O (R05217, EC 1.14.13.83). Catalysed by precorrin-3B synthase: cobG (MSMEG_3871).
4) Precorrin 3B => Precorrin 4. Reaction R05180. No gene is listed for this step.
5) Precorrin 4 => Precorrin 5. S-Adenosyl-L-methionine + Precorrin 4 <=> S-Adenosyl-L-homocysteine + Precorrin 5 (R05181, EC 2.1.1.133). Catalysed by precorrin-4/cobalt-precorrin-4 C11-methyltransferase: cobM (MSMEG_3877).
6) Precorrin 5 => Precorrin 6X. Precorrin 6X + Acetate + S-Adenosyl-L-homocysteine <=> Precorrin 5 + S-Adenosyl-L-methionine + H2O (R05219, EC 2.1.1.152). Catalysed by precorrin-6A synthase: cobF (MSMEG_5548).
7) Precorrin 6X => Precorrin 6Y. Precorrin 6Y + NADP+ <=> Precorrin 6X + NADPH + H+ (R05150, EC 1.3.1.54). Catalysed by precorrin-6A/cobalt-precorrin-6A reductase: cobK (MSMEG_3875).
8) Precorrin 6Y => Precorrin 8X. 2 S-Adenosyl-L-methionine + Precorrin 6Y <=> 2 S-Adenosyl-L-homocysteine + Precorrin 8X + CO2 (R05149, EC 2.1.1.132). Catalysed by precorrin-6B C5,15-methyltransferase / cobalt-precorrin-6B C5,C15-methyltransferase: cobL (MSMEG_3878).
9) Precorrin 8X => Hydrogenobyrinate. Reaction R05177. No gene is listed for this step.
10) Hydrogenobyrinate => Hydrogenobyrinate a,c diamide. Hydrogenobyrinate + 2 L-Glutamine + 2 ATP + 2 H2O <=> Hydrogenobyrinate a,c diamide + 2 Orthophosphate + 2 L-Glutamate + 2 ADP (R05224, EC 6.3.5.9). Catalysed by cobyrinic acid a,c-diamide synthase: cobB (MSMEG_2617).
11) Hydrogenobyrinate a,c diamide => Cob(II)yrinate a,c diamide. Hydrogenobyrinate a,c diamide + Cobalt ion + ATP + H2O <=> Cob(II)yrinate a,c diamide + Orthophosphate + ADP + H+ (R05227, EC 6.6.1.2). Catalysed by cobaltochelatase CobN: cobN (MSMEG_3864).

Siroheme biosynthesis, glutamyl-tRNA => siroheme (module M00846, partly present)
1) L-Glutamyl-tRNA(Glu) => (S)-4-Amino-5-oxopentanoate. Reaction R04109 (hemA), as in step 2 of module M00121.
2) (S)-4-Amino-5-oxopentanoate => 5-Aminolevulinate. Reaction R02272. No gene is listed for this step.
3) 5-Aminolevulinate => Porphobilinogen. Reaction R00036 (hemB), as in step 4 of module M00121.
4) Porphobilinogen => Hydroxymethylbilane. Reaction R00084 (hemC), as in step 5 of module M00121.
5) Hydroxymethylbilane => Uroporphyrinogen III. Reaction R03165 (hemD), as in step 6 of module M00121.
6) Uroporphyrinogen III => Precorrin 2. Reaction R03194 (cobA, hemD), as in step 1 of module M00925.
7) Precorrin 2 => Sirohydrochlorin. Precorrin 2 + NAD+ <=> Sirohydrochlorin + NADH + H+ (R03947, EC 1.3.1.76). Catalysed by uroporphyrin-III C-methyltransferase / precorrin-2 dehydrogenase / sirohydrochlorin ferrochelatase: cobA.
8) Sirohydrochlorin => Siroheme. Siroheme + 2 H+ <=> Fe2+ + Sirohydrochlorin (R02864, EC 4.99.1.4). Catalysed by uroporphyrin-III C-methyltransferase / precorrin-2 dehydrogenase / sirohydrochlorin ferrochelatase: cobA.

Heme biosynthesis, bacteria, glutamyl-tRNA => coproporphyrin III => heme (module M00926, partly present)
1) L-Glutamyl-tRNA(Glu) => (S)-4-Amino-5-oxopentanoate. Reaction R04109 (hemA), as in step 2 of module M00121.
2) (S)-4-Amino-5-oxopentanoate => 5-Aminolevulinate. Reaction R02272. No gene is listed for this step.
3) 5-Aminolevulinate => Porphobilinogen. Reaction R00036 (hemB), as in step 4 of module M00121.
4) Porphobilinogen => Hydroxymethylbilane. Reaction R00084 (hemC), as in step 5 of module M00121.
5) Hydroxymethylbilane => Uroporphyrinogen III. Reaction R03165 (hemD), as in step 6 of module M00121.
6) Uroporphyrinogen III => Coproporphyrinogen III. Reaction R03197 (hemE), as in step 7 of module M00121.
7) Coproporphyrinogen III => Coproporphyrin III. Coproporphyrinogen III + 3 Oxygen <=> Coproporphyrin III + 3 Hydrogen peroxide (R04178, EC 1.3.3.15). Catalysed by protoporphyrinogen/coproporphyrinogen III oxidase: hemG.
8) Coproporphyrin III => Fe-coproporphyrin III. Fe-coproporphyrin III + 2 H+ <=> Coproporphyrin III + Fe2+ (R11329, EC 4.99.1.9). Catalysed by protoporphyrin/coproporphyrin ferrochelatase: hemH.
9) Fe-coproporphyrin III => Heme. Reaction R11522. No gene is listed for this step.

Tetrahydrofolate biosynthesis, mediated by ribA and trpF, GTP => THF (module M00840, partly present)
1) GTP => 2,5-Diamino-6-(5-phospho-D-ribosylamino)pyrimidin-4(3H)-one. Reaction R00425 (MSMEG_3072), as in step 1 of module M00125.
2) 2,5-Diamino-6-(5-phospho-D-ribosylamino)pyrimidin-4(3H)-one => Dihydroneopterin phosphate. Reaction R11072. No gene is listed for this step.
3) Dihydroneopterin phosphate => 7,8-Dihydroneopterin. Reaction R04621. No gene is listed for this step.
4) 7,8-Dihydroneopterin => 6-(Hydroxymethyl)-7,8-dihydropterin. 7,8-Dihydroneopterin <=> Glycolaldehyde + 6-(Hydroxymethyl)-7,8-dihydropterin (R03504, EC 4.1.2.25). Catalysed by 7,8-dihydroneopterin aldolase/epimerase/oxygenase: folB (MSMEG_6102).
5) 6-(Hydroxymethyl)-7,8-dihydropterin => 6-Hydroxymethyl-7,8-dihydropterin diphosphate. ATP + 6-(Hydroxymethyl)-7,8-dihydropterin <=> AMP + 6-Hydroxymethyl-7,8-dihydropterin diphosphate (R03503, EC 2.7.6.3). Catalysed by 2-amino-4-hydroxy-6-hydroxymethyldihydropteridine diphosphokinase: folK (MSMEG_6101).
6) From the product of step 4: 6-(Hydroxymethyl)-7,8-dihydropterin => Dihydropteroate. 6-(Hydroxymethyl)-7,8-dihydropterin + 4-Aminobenzoate <=> Dihydropteroate + H2O (R03066, EC 2.5.1.15). Catalysed by dihydropteroate synthase: folP (MSMEG_6103).
7) From the product of step 5: 6-Hydroxymethyl-7,8-dihydropterin diphosphate => Dihydropteroate. 6-Hydroxymethyl-7,8-dihydropterin diphosphate + 4-Aminobenzoate <=> Diphosphate + Dihydropteroate (R03067, EC 2.5.1.15). Catalysed by dihydropteroate synthase: folP.
8) Dihydropteroate => Dihydrofolate. Reaction R02237. No gene is listed for this step.
9) Dihydrofolate <=> Tetrahydrofolate. Tetrahydrofolate + NAD+ <=> Dihydrofolate + NADH + H+ (R00936, EC 1.5.1.3). Catalysed by dihydrofolate reductase: folA (MSMEG_2671). Alternatively: Tetrahydrofolate + NADP+ <=> Dihydrofolate + NADPH + H+ (R00939, EC 1.5.1.3). Catalysed by dihydrofolate reductase: folA.

Thiamine biosynthesis, prokaryotes, AIR (+ DXP/glycine) => TMP/TPP (module M00895, partly present)
1) Sulfur-carrier protein => Adenylyl-[sulfur-carrier protein]. Reaction R07459. No gene is listed for this step.
2) Adenylyl-[sulfur-carrier protein] => Thiocarboxy-[sulfur-carrier protein]. Reaction R07461. No gene is listed for this step.
3) New starting compound: Glycine => Iminoglycine. Glycine + Oxygen <=> Iminoglycine + Hydrogen peroxide (R07463, EC 1.4.3.19). Catalysed by glycine oxidase: thiO (MSMEG_0791).
4) 1-Deoxy-D-xylulose 5-phosphate + Iminoglycine + Thiocarboxy-[sulfur-carrier protein] => 2-[(2R,5Z)-2-Carboxy-4-methylthiazol-5(2H)-ylidene]ethyl phosphate. 1-Deoxy-D-xylulose 5-phosphate + Iminoglycine + Thiocarboxy-[sulfur-carrier protein] <=> 2-[(2R,5Z)-2-Carboxy-4-methylthiazol-5(2H)-ylidene]ethyl phosphate + Sulfur-carrier protein + 2 H2O (R10247, EC 2.8.1.10). Catalysed by thiazole synthase: thiG (MSMEG_0793).
5) 2-[(2R,5Z)-2-Carboxy-4-methylthiazol-5(2H)-ylidene]ethyl phosphate => 2-(2-Carboxy-4-methylthiazol-5-yl)ethyl phosphate. Reaction R09977. No gene is listed for this step.
6) New starting compound: Aminoimidazole ribotide => 4-Amino-2-methyl-5-(phosphooxymethyl)pyrimidine. Aminoimidazole ribotide + S-Adenosyl-L-methionine <=> 4-Amino-2-methyl-5-(phosphooxymethyl)pyrimidine + 5'-Deoxyadenosine + L-Methionine + Formate + CO (R03472, EC 4.1.99.17). Catalysed by phosphomethylpyrimidine synthase: MSMEG_0149, thiC (MSMEG_0826).
7) 4-Amino-2-methyl-5-(phosphooxymethyl)pyrimidine => 4-Amino-5-hydroxymethyl-2-methylpyrimidine diphosphate. ATP + 4-Amino-2-methyl-5-(phosphooxymethyl)pyrimidine <=> ADP + 4-Amino-5-hydroxymethyl-2-methylpyrimidine diphosphate (R04509, EC 2.7.4.7). Catalysed by hydroxymethylpyrimidine/phosphomethylpyrimidine kinase: thiD (MSMEG_0825).
8) 4-Amino-5-hydroxymethyl-2-methylpyrimidine diphosphate + 2-(2-Carboxy-4-methylthiazol-5-yl)ethyl phosphate => Thiamin monophosphate. 4-Amino-5-hydroxymethyl-2-methylpyrimidine diphosphate + 2-(2-Carboxy-4-methylthiazol-5-yl)ethyl phosphate <=> Thiamin monophosphate + Diphosphate + CO2 (R10712, EC 2.5.1.3). Catalysed by thiamine-phosphate pyrophosphorylase: thiE (MSMEG_0789).
9) Thiamin monophosphate => Thiamin diphosphate. ATP + Thiamin monophosphate <=> ADP + Thiamin diphosphate (R00617, EC 2.7.4.16). Catalysed by thiamine-monophosphate kinase: thiL (MSMEG_2398).

Pyrimidine ribonucleotide biosynthesis, UMP => UDP/UTP,CDP/CTP (module M00052, partly present)
1) UMP <=> UDP. ATP + UMP <=> ADP + UDP (R00158, EC 2.7.4.22). Catalysed by uridylate kinase: pyrH (MSMEG_2540).
2) UDP <=> UTP. Reaction R00156. No gene is listed for this step.
3) UTP => CTP. ATP + UTP + Ammonia <=> ADP + Orthophosphate + CTP (R00571, EC 6.3.4.2). Catalysed by CTP synthase: pyrG (MSMEG_3746). Alternatively: ATP + UTP + L-Glutamine + H2O <=> ADP + Orthophosphate + CTP + L-Glutamate (R00573, EC 6.3.4.2). Catalysed by CTP synthase: pyrG.
4) CTP <=> CDP. Reaction R00570. No gene is listed for this step.

Molybdenum cofactor biosynthesis, GTP => molybdenum cofactor (module M00880, partly present)
1) GTP => (8S)-3',8-Cyclo-7,8-dihydroguanosine 5'-triphosphate. GTP + S-Adenosyl-L-methionine + Reduced acceptor <=> (8S)-3',8-Cyclo-7,8-dihydroguanosine 5'-triphosphate + 5'-Deoxyadenosine + L-Methionine + Acceptor (R09394, EC 4.1.99.22). Catalysed by GTP 3',8-cyclase: moaA (MSMEG_5698).
2) (8S)-3',8-Cyclo-7,8-dihydroguanosine 5'-triphosphate => Precursor Z. (8S)-3',8-Cyclo-7,8-dihydroguanosine 5'-triphosphate + H2O <=> Precursor Z + Diphosphate (R11372, EC 4.6.1.17). Catalysed by cyclic pyranopterin monophosphate synthase: moaC (MSMEG_5703).
3) Precursor Z => Molybdopterin. Precursor Z + 2 Thiocarboxy-[sulfur-carrier protein] <=> Molybdopterin + 2 Sulfur-carrier protein (R09395, EC 2.8.1.12). Catalysed by molybdopterin synthase catalytic subunit: moaE (MSMEG_5701).
4) Molybdopterin => Adenylated molybdopterin. Reaction R09726. No gene is listed for this step.
5) Adenylated molybdopterin => Molybdoenzyme molybdenum cofactor. Reaction R09735. No gene is listed for this step.

Further reactions
Cobalt-precorrin 4 => Cobalt-precorrin 5A. Cobalt-precorrin 4 + S-Adenosyl-L-methionine <=> Cobalt-precorrin 5A + S-Adenosyl-L-homocysteine (R05810, EC 2.1.1.271). Catalysed by precorrin-4/cobalt-precorrin-4 C11-methyltransferase: cobM.
Cobalt-precorrin 6 => Cobalt-dihydro-precorrin 6. Cobalt-precorrin 6 + NADH + H+ <=> Cobalt-dihydro-precorrin 6 + NAD+ (R05812, EC 1.3.1.106). Catalysed by precorrin-6A/cobalt-precorrin-6A reductase: cobK.
Cobalt-dihydro-precorrin 6 => Cobalt-precorrin 7. Cobalt-dihydro-precorrin 6 + S-Adenosyl-L-methionine <=> Cobalt-precorrin 7 + S-Adenosyl-L-homocysteine + CO2 (R07774, EC 2.1.1.196). Catalysed by precorrin-6B C5,15-methyltransferase / cobalt-precorrin-6B C5,C15-methyltransferase: cobL.
Cobalt-precorrin 7 => Cobalt-precorrin 8. Cobalt-precorrin 7 + S-Adenosyl-L-methionine <=> Cobalt-precorrin 8 + S-Adenosyl-L-homocysteine (R07775, EC 2.1.1.289). Catalysed by precorrin-6B C5,15-methyltransferase / cobalt-precorrin-6B C5,C15-methyltransferase: cobL.
Cobyrinate => Cob(II)yrinate a,c diamide. Cobyrinate + 2 L-Glutamine + 2 ATP + 2 H2O <=> Cob(II)yrinate a,c diamide + 2 L-Glutamate + 2 ADP + 2 Orthophosphate (R05815, EC 6.3.5.11). Catalysed by cobyrinic acid a,c-diamide synthase: cobB.
2-Succinylbenzoyl-CoA => 1,4-Dihydroxy-2-naphthoyl-CoA. 2-Succinylbenzoyl-CoA <=> 1,4-Dihydroxy-2-naphthoyl-CoA + H2O (R07263, EC 4.1.3.36). Catalysed by naphthoate synthase: menB (MSMEG_1075), menB (MSMEG_4114).
3-Ketoglutaryl-[acp] methyl ester => 3-Hydroxyglutaryl-[acp] methyl ester. 3-Ketoglutaryl-[acp] methyl ester + NADPH + H+ <=> 3-Hydroxyglutaryl-[acp] methyl ester + NADP+ (R10116, EC 1.1.1.100). Catalysed by 3-oxoacyl-[acyl-carrier protein] reductase: MSMEG_0269, MSMEG_0372, MSMEG_0715, MSMEG_0779, MSMEG_1157, MSMEG_2029, fabG (MSMEG_2206), MSMEG_2536, MSMEG_3823, MSMEG_4055, MSMEG_4163, MSMEG_4169, MSMEG_4351, MSMEG_4835, MSMEG_4850, MSMEG_5300.
3-Ketopimeloyl-[acp] methyl ester => 3-Hydroxypimeloyl-[acp] methyl ester. 3-Ketopimeloyl-[acp] methyl ester + NADPH + H+ <=> 3-Hydroxypimeloyl-[acp] methyl ester + NADP+ (R10120, EC 1.1.1.100). Catalysed by 3-oxoacyl-[acyl-carrier protein] reductase: MSMEG_0269, MSMEG_0372, MSMEG_0715, MSMEG_0779, MSMEG_1157, MSMEG_2029, fabG, MSMEG_2536, MSMEG_3823, MSMEG_4055, MSMEG_4163, MSMEG_4169, MSMEG_4351, MSMEG_4835, MSMEG_4850, MSMEG_5300.
1,4-Dihydroxy-2-naphthoate + all-trans-Polyprenyl diphosphate => Demethylmenaquinol. all-trans-Polyprenyl diphosphate + 1,4-Dihydroxy-2-naphthoate <=> Demethylmenaquinol + Diphosphate + CO2 (R10757, EC 2.5.1.74). Catalysed by 1,4-dihydroxy-2-naphthoate polyprenyltransferase: menA (MSMEG_0988).
D-Fructose 6-phosphate => D-Mannose 6-phosphate. D-Mannose 6-phosphate <=> D-Fructose 6-phosphate (R00772, EC 5.3.1.8). Catalysed by mannose-6-phosphate isomerase: MSMEG_1371, manA (MSMEG_1836).
D-Glucose 1-phosphate => UDP-glucose. UTP + D-Glucose 1-phosphate <=> Diphosphate + UDP-glucose (R00289, EC 2.7.7.9). Catalysed by UTP--glucose-1-phosphate uridylyltransferase: galU (MSMEG_5471).
L-Gulonate => L-Gulono-1,4-lactone. L-Gulono-1,4-lactone + H2O <=> L-Gulonate (R02933, EC 3.1.1.17). Catalysed by gluconolactonase: MSMEG_1274.
Pyridoxine phosphate => Pyridoxal phosphate. Pyridoxine phosphate + Oxygen <=> Hydrogen peroxide + Pyridoxal phosphate (R00278, EC 1.4.3.5). Catalysed by pyridoxamine 5'-phosphate oxidase: pdxH (MSMEG_5675).
D-4'-Phosphopantothenate => (R)-4'-Phosphopantothenoyl-L-cysteine. CTP + D-4'-Phosphopantothenate + L-Cysteine <=> CMP + Diphosphate + (R)-4'-Phosphopantothenoyl-L-cysteine (R04231, EC 6.3.2.5). Catalysed by phosphopantothenoylcysteine decarboxylase / phosphopantothenate---cysteine ligase: coaBC (MSMEG_3054).
(R)-4'-Phosphopantothenoyl-L-cysteine => Pantetheine 4'-phosphate. (R)-4'-Phosphopantothenoyl-L-cysteine <=> Pantetheine 4'-phosphate + CO2 (R03269, EC 4.1.1.36). Catalysed by phosphopantothenoylcysteine decarboxylase / phosphopantothenate---cysteine ligase: coaBC.
Pantetheine 4'-phosphate => Dephospho-CoA. ATP + Pantetheine 4'-phosphate <=> Diphosphate + Dephospho-CoA (R03035, EC 2.7.7.3). Catalysed by pantetheine-phosphate adenylyltransferase: coaD (MSMEG_2414).
Thiamin monophosphate => Thiamine. Thiamin monophosphate + H2O <=> Thiamine + Orthophosphate (R02135, EC 3.1.3.1). Catalysed by alkaline phosphatase: MSMEG_1012, MSMEG_2292.
L-Glutamine => Carbamoyl phosphate. 2 ATP + L-Glutamine + HCO3- + H2O <=> 2 ADP + Orthophosphate + L-Glutamate + Carbamoyl phosphate (R00575, EC 6.3.5.5). Catalysed by carbamoyl-phosphate synthase large subunit: carB (MSMEG_3047); carbamoyl-phosphate synthase small subunit: carA (MSMEG_3046).
Carbamoyl phosphate => N-Carbamoyl-L-aspartate. Carbamoyl phosphate + L-Aspartate <=> Orthophosphate + N-Carbamoyl-L-aspartate (R01397, EC 2.1.3.2). Catalysed by aspartate carbamoyltransferase catalytic subunit: pyrB (MSMEG_3043).
(S)-Dihydroorotate => Orotate. (S)-Dihydroorotate + Quinone <=> Orotate + Hydroquinone (R01868, EC 1.3.5.2). Catalysed by dihydroorotate dehydrogenase: pyrD (MSMEG_4198).
Orotidine 5'-phosphate => UMP. Orotidine 5'-phosphate <=> UMP + CO2 (R00965, EC 4.1.1.23). Catalysed by orotidine-5'-phosphate decarboxylase: pyrF (MSMEG_3048).
(2S)-Lactyl-2-diphospho-5'-guanosine + 7,8-Didemethyl-8-hydroxy-5-deazariboflavin => Coenzyme F420-0. 7,8-Didemethyl-8-hydroxy-5-deazariboflavin + (2S)-Lactyl-2-diphospho-5'-guanosine <=> Coenzyme F420-0 + GMP (R09398, EC 2.7.8.28). Catalysed by LPPG:FO 2-phospho-L-lactate transferase: cofD (MSMEG_1830).
Pantothenate => D-4'-Phosphopantothenate. ATP + Pantothenate <=> ADP + D-4'-Phosphopantothenate (R03018, EC 2.7.1.33). Catalysed by type I pantothenate kinase: coaA (MSMEG_5252).
3-Aminopropanal => beta-Alanine. 3-Aminopropanal + NAD+ + H2O <=> beta-Alanine + NADH + H+ (R00904, EC 1.2.1.3). Catalysed by aldehyde dehydrogenase (NAD+): MSMEG_0309, MSMEG_0455, MSMEG_2238, MSMEG_2552, MSMEG_2881, MSMEG_3387, MSMEG_4799, MSMEG_5859.
8-Amino-7-(carboxyamino)nonanoate => Dethiobiotin. 8-Amino-7-(carboxyamino)nonanoate + ATP <=> Dethiobiotin + ADP + Orthophosphate (R12934, EC 6.3.3.3). Catalysed by dethiobiotin synthetase: bioD.
Tetrahydrofolate => 5,10-Methylenetetrahydrofolate. 5,10-Methylenetetrahydrofolate + Glycine + H2O <=> Tetrahydrofolate + L-Serine (R00945, EC 2.1.2.1). Catalysed by glycine hydroxymethyltransferase: glyA (MSMEG_5249).
7,8-Dihydroneopterin 3'-triphosphate => 7,8-Dihydroneopterin. 7,8-Dihydroneopterin 3'-triphosphate + 3 H2O <=> 7,8-Dihydroneopterin + 3 Orthophosphate (R04620, EC 3.1.3.1). Catalysed by alkaline phosphatase: MSMEG_1012, MSMEG_2292.
Chorismate => 4-Amino-4-deoxychorismate. Chorismate + L-Glutamine <=> 4-Amino-4-deoxychorismate + L-Glutamate (R01716, EC 2.6.1.85). Catalysed by para-aminobenzoate synthetase component I: pabB (MSMEG_5446).
Heme => Heme O. Heme + H2O + trans,trans-Farnesyl diphosphate <=> Heme O + Diphosphate (R07411, EC 2.5.1.141). Catalysed by heme o synthase: cyoE (MSMEG_3105).
GTP => 7,8-Dihydroneopterin 3'-triphosphate. GTP + H2O <=> 7,8-Dihydroneopterin 3'-triphosphate + Formate (R00424, EC 3.5.4.16). Catalysed by GTP cyclohydrolase IA: folE (MSMEG_6104).
4-Methyl-5-(2-phosphooxyethyl)thiazole + 4-Amino-5-hydroxymethyl-2-methylpyrimidine diphosphate => Thiamin monophosphate. 4-Amino-5-hydroxymethyl-2-methylpyrimidine diphosphate + 4-Methyl-5-(2-phosphooxyethyl)thiazole <=> Diphosphate + Thiamin monophosphate (R03223, EC 2.5.1.3). Catalysed by thiamine-phosphate pyrophosphorylase: thiE.
Dihydrofolate <=> Folate. Dihydrofolate + NAD+ <=> Folate + NADH + H+ (R02235, EC 1.5.1.3). Catalysed by dihydrofolate reductase: folA.
Folate => Tetrahydrofolate. Tetrahydrofolate + 2 NAD+ <=> Folate + 2 NADH + 2 H+ (R00937, EC 1.5.1.3). Catalysed by dihydrofolate reductase: folA.
Folate => Tetrahydrofolate. Tetrahydrofolate + 2 NADP+ <=> Folate + 2 NADPH + 2 H+ (R00940, EC 1.5.1.3). Catalysed by dihydrofolate reductase: folA.
Dihydrofolate <=> Folate. Dihydrofolate + NADP+ <=> Folate + NADPH + H+ (R02236, EC 1.5.1.3). Catalysed by dihydrofolate reductase: folA.
Thiamine => 5-(2-Hydroxyethyl)-4-methylthiazole + 4-Amino-5-hydroxymethyl-2-methylpyrimidine. Thiamine + H2O <=> 4-Amino-5-hydroxymethyl-2-methylpyrimidine + 5-(2-Hydroxyethyl)-4-methylthiazole + H+ (R02133, EC 3.5.99.2). Catalysed by thiaminase (transcriptional activator TenA): MSMEG_3478.
4-Amino-5-hydroxymethyl-2-methylpyrimidine => 4-Amino-2-methyl-5-(phosphooxymethyl)pyrimidine. ATP + 4-Amino-5-hydroxymethyl-2-methylpyrimidine <=> ADP + 4-Amino-2-methyl-5-(phosphooxymethyl)pyrimidine (R03471, EC 2.7.1.49). Catalysed by hydroxymethylpyrimidine/phosphomethylpyrimidine kinase: thiD.
Enzyme N6-(dihydrolipoyl)lysine <=> Enzyme N6-(lipoyl)lysine. Enzyme N6-(dihydrolipoyl)lysine + NAD+ <=> Enzyme N6-(lipoyl)lysine + NADH + H+ (R07618, EC 1.8.1.4). Catalysed by dihydrolipoyl dehydrogenase: lpdA (MSMEG_0903).
L-Methionine => S-Adenosyl-L-methionine. Orthophosphate + Diphosphate + S-Adenosyl-L-methionine <=> ATP + L-Methionine + H2O (R00177, EC 2.5.1.6). Catalysed by S-adenosylmethionine synthetase: metK (MSMEG_3055).
Nicotinate => Nicotinate D-ribonucleotide. Nicotinate D-ribonucleotide + Diphosphate + ADP + Orthophosphate <=> Nicotinate + 5-Phospho-alpha-D-ribose 1-diphosphate + ATP + H2O + H+ (R01724, EC 6.3.4.21). Catalysed by nicotinate phosphoribosyltransferase: pncB (MSMEG_4911).
Cob(I)alamin => Cobamide coenzyme. ATP + Cob(I)alamin <=> Triphosphate + Cobamide coenzyme (R01492, EC 2.5.1.17). Catalysed by cob(I)alamin adenosyltransferase: cobO.
L-Cysteine => [Enzyme]-S-sulfanylcysteine. [Enzyme]-cysteine + L-Cysteine <=> [Enzyme]-S-sulfanylcysteine + L-Alanine (R07460, EC 2.8.1.7). Catalysed by cysteine desulfurase: iscS (MSMEG_1242), MSMEG_2357.
Reduced FMN => Dimethylbenzimidazole. Reduced FMN + Oxygen <=> Dimethylbenzimidazole + D-Erythrose 4-phosphate + H2O (R09083, EC 1.13.11.79). Catalysed by 5,6-dimethylbenzimidazole synthase: bluB (MSMEG_6053).
7,8-Dihydrobiopterin => Tetrahydrobiopterin. Tetrahydrobiopterin + NADP+ <=> 7,8-Dihydrobiopterin + NADPH + H+ (R11765, EC 1.5.1.3). Catalysed by dihydrofolate reductase: folA.

Other genes on the map
MSMEG_0029
MSMEG_0284
MSMEG_0432
MSMEG_0464
MSMEG_0661
MSMEG_0680
MSMEG_0862
MSMEG_0969
MSMEG_1062
MSMEG_1103
MSMEG_1109
MSMEG_1115
MSMEG_1647
MSMEG_2375
MSMEG_2392
MSMEG_2782
MSMEG_2937
MSMEG_2939
MSMEG_3044
MSMEG_3117
MSMEG_3481
MSMEG_3628
MSMEG_3750
MSMEG_3872
MSMEG_3873
MSMEG_4047
MSMEG_4178
MSMEG_4275
MSMEG_4305
MSMEG_4627
MSMEG_4934
MSMEG_5470
MSMEG_5508
MSMEG_5564
MSMEG_5684
MSMEG_5795
MSMEG_5970
MSMEG_5982
MSMEG_6096
MSMEG_6250
MSMEG_6506
MSMEG_6520

Modules complete in this genome
Adenine ribonucleotide biosynthesis, IMP => ADP,ATP (M00049)
NAD biosynthesis, aspartate => quinolinate => NAD (M00115)
Pantothenate biosynthesis, valine/L-aspartate => pantothenate (M00119)
Cobalamin biosynthesis, cobyrinate a,c-diamide => cobalamin (M00122)
Biotin biosynthesis, pimeloyl-ACP/CoA => biotin (M00123)
Lipoic acid biosynthesis, plants and bacteria, octanoyl-ACP => dihydrolipoyl-E2/H (M00881)
